Lactobacillus plantarum strain UC8491 (Tjmoutinho/Lactobacillus): superpathway of chorismate metabolism
Organism: Lactiplantibacillus plantarum
3 reactions and 2 genes.
The model file names no subsystems; reactions are grouped by the subsystem or pathway that their identifiers have in BiGG, VMH, KEGG or MetaCyc, so a group may be only a fragment of its pathway.

1. GTP 7,8-8,9-dihydrolase, EC 3.5.4.16
   H2O + GTP -> Formate + H+ + 7,8-Dihydroneopterin 3'-triphosphate  (cytosol)
   Genes: 1590_._262_._peg_._1801 or 1590_._262_._peg_._2752

2. 1,4-dihydroxy-2-naphthoate octaprenyltransferase, EC 2.5.1.74
   1-4-Dihydroxy-2-naphthoate + Farnesylfarnesylgeraniol -> CO2 + PPi + 2-Demethylmenaquinol 8  (cytosol)

3. S-adenosylmethione:2-demthylmenaquinole methyltransferase (menaquinone 8), EC 2.1.1.163
   S-Adenosyl-L-methionine + 2-Demethylmenaquinol 8 -> S-Adenosyl-homocysteine + H+ + Menaquinol 8  (cytosol)

Genes: 1590_._262_._peg_._1801, 1590_._262_._peg_._2752